Riboflavin metabolism in an organism or community that the file does not name
Subsystem of 1496.3127.PATRIC.KEGGprot.bhi (csbl/cdifficile_diet_interactions), a genome-scale metabolic model of an organism or community that the file does not name. It holds 10 reactions and 15 genes.
The model file names no subsystems; reactions are grouped by the subsystem or pathway that their identifiers have in BiGG, VMH, KEGG or MetaCyc, so a group may be only a fragment of its pathway.
The model names genes by KEGG entries, such as erm:EYR00_04730. These are probably homologs, not this organism's own genes.

1. 5-amino-6-(5-phosphoribitylamino)uracil phosphatase, EC 3.1.3.-, 3.1.3.104
   H2O + 5-Amino-6--5-phosphoribitylaminouracil => Phosphate + 4--1-D-Ribitylamino-5-aminouracil  (cytosol)
   Genes: erm:EYR00_04730 or vhl:BME96_15615 or bha:BH0497 or bso:BSNT_06749 or sje:AAV35_001515 or ebm:SG0102_09960 or fpd:CTM68_09610

2. 5-amino-6-(D-ribitylamino)uracil butanedionetransferase, EC 2.5.1.78
   4--1-D-Ribitylamino-5-aminouracil + 3-4-dihydroxy-2-butanone4-phosphate => 2 H2O + Phosphate + H+ + 6-7-Dimethyl-8--1-D-ribityllumazine  (cytosol)
   Genes: cdc:CD196_1620

3. 6,7-Dimethyl-8-(1-D-ribityl)lumazine:6,7-dimethyl-8-(1-D-ribityl), EC 2.5.1.9
   2 6-7-Dimethyl-8--1-D-ribityllumazine + H+ => Riboflavin + 4--1-D-Ribitylamino-5-aminouracil  (cytosol)
   Genes: cdf:CD630_16990

4. ATP:riboflavin 5'-phosphotransferase, EC 2.7.1.26
   ATP + Riboflavin <=> ADP + FMN  (cytosol)
   Genes: sbr:SY1_23010 or cdc:CD196_1177 or fsa:C5Q98_01020

5. Fmn Hydrolase, EC 3.1.3.-, 3.1.3.102, 3.1.3.2
   FMN + H2O => Riboflavin + Phosphate + H+  (cytosol)
   Genes: erm:EYR00_04730 or ebm:SG0102_09960

6. ATP:FMN adenylyltransferase, EC 2.7.7.2
   ATP + FMN => FAD + PPi  (cytosol)
   Genes: sbr:SY1_23010 or cdc:CD196_1177 or fsa:C5Q98_01020

7. 3,4-Dihydroxy-2-butanone 4-phosphate synthase, EC 4.1.99.12
   D-Ribulose5-phosphate => 3-4-dihydroxy-2-butanone4-phosphate + Formate + H+  (cytosol)
   Genes: cdf:CD630_16980

8. GTP 7,8-8,9-dihydrolase (diphosphate-forming), EC 3.5.4.25
   3 H2O + GTP => 2,5-Diamino-6-(5'-phosphoribosylamino)-4-pyrimidineone + PPi + Formate + 3 H+  (cytosol)
   Genes: cdf:CD630_16980 or arn:CGK93_10245

9. 2,5-Diamino-6-hydroxy-4-(5-phosphoribosylamino)-pyrimidine 2-aminohydrolase, EC 3.5.4.26
   H2O + H+ + 2,5-Diamino-6-(5'-phosphoribosylamino)-4-pyrimidineone => 5-Amino-6--5-phosphoribosylaminouracil + NH3  (cytosol)
   Genes: cdc:CD196_1623

10. 5-Amino-6-(5-Phosphoribitylamino)Uracil:Nadp+ 1'-Oxidoreductase, EC 1.1.1.193
   NADP + 5-Amino-6--5-phosphoribitylaminouracil <=> NADPH + H+ + 5-Amino-6--5-phosphoribosylaminouracil  (cytosol)
   Genes: cdc:CD196_1623

Genes: erm:EYR00_04730, vhl:BME96_15615, bha:BH0497, bso:BSNT_06749, sje:AAV35_001515, ebm:SG0102_09960, fpd:CTM68_09610, sbr:SY1_23010, cdc:CD196_1177, fsa:C5Q98_01020, cdf:CD630_16980, arn:CGK93_10245, cdf:CD630_16990, cdc:CD196_1620, cdc:CD196_1623